Tetracycline biosynthesis in Streptomyces albus J1074
Subsystem of KEGG-3 (Salb-GEM), a genome-scale metabolic model of Streptomyces albus J1074. It holds 11 reactions and 21 genes.

reaction | equation | compartment | EC | gene rule | PMID
R04060: anhydrotetracycline,NADPH:oxygen oxidoreductase (6-hydroxylating) | NADPH + Oxygen + H+ + Anhydrotetracycline ⇌ H2O + NADP+ + 5a,11a-Dehydrotetracycline | system | 1.14.13.38 | WP_003949013.1 | -
R09198: 5a,11a-dehydrotetracycline,NADPH:oxygen oxidoreductase (5-hydroxylating) | NADPH + Oxygen + H+ + 5a,11a-Dehydrotetracycline ⇌ H2O + NADP+ + 5a,11a-Dehydrooxytetracycline | system | 1.14.13.234 | WP_003949013.1 | -
R05462: 4-hydroxy-6-methylpretetramide,NADPH:oxygen oxidoreductase (12a-hydroxylating) | NADPH + Oxygen + H+ + 4-Hydroxy-6-methylpretetramide ⇌ H2O + NADP+ + 4-Keto-anhydrotetracycline | system | 1.14.13.233 | WP_015507918.1 or WP_003949013.1 | -
R09190: 6-methylpretetramide,NADPH:oxygen oxidoreductase (4,12a-hydroxylating) | 2 NADPH + 2 Oxygen + 2 H+ + 6-Methylpretetramide ⇌ 2 H2O + 2 NADP+ + 4-Keto-anhydrotetracycline | system | 1.14.13.232, 1.14.13.233 | WP_015507918.1 or WP_003949013.1 | -
R09197 | 4-Keto-anhydrotetracycline ⇌ 4-Amino-anhydrotetracycline | system | - | WP_003950670.1 | -
R09189: S-adenosyl-L-methionine:pretetramid C-methyltransferase | S-Adenosyl-L-methionine + Pretetramid ⇌ S-Adenosyl-L-homocysteine + 6-Methylpretetramide | system | 2.1.1.- | WP_015506789.1 | -
R11449: tetracycline,NADPH:oxygen oxidoreductase (11a-hydroxylating) | NADPH + Oxygen + H+ + Tetracycline ⇌ H2O + NADP+ + 11a-Hydroxytetracycline | system | 1.14.13.231 | WP_003951461.1 or WP_003947125.1 or WP_003948269.1 | -
R11516: malonyl-CoA:malonamoyl-[acyl-carrier protein] malonyltransferase | 8 Malonyl-CoA + Malonamoyl-[acyl-carrier protein] ⇌ 8 CoA + 8 CO2 + 18-Carbamoyl-3,5,7,9,11,13,15,17-octaoxooctadecanoyl-[acp] | system | 2.3.1.260 | WP_015508322.1 | -
R06642: rxn07132 | NADPH + H+ + 18-Carbamoyl-3,5,7,9,11,13,15,17-octaoxooctadecanoyl-[acp] ⇌ NADP+ + C-9 Reduced nonaketamide | system | 1.1.1.- | WP_003952293.1 or WP_003951438.1 or WP_015506940.1 or WP_003947165.1 or WP_003951344.1 or WP_003948717.1 or WP_003947377.1 or WP_003946894.1 or WP_003949132.1 or WP_003951752.1 or WP_015506942.1 or WP_003951992.1 or WP_003950303.1 | -
R11525: oxytetracycline,NADPH:oxygen oxidoreductase (11a-hydroxylating) | NADPH + Oxygen + H+ + Oxytetracycline ⇌ H2O + NADP+ + 11a-Hydroxyoxytetracycline | system | 1.14.13.231 | WP_003951461.1 or WP_003947125.1 or WP_003948269.1 | -
R11526: chlortetracycline,NADPH:oxygen oxidoreductase (11a-hydroxylating) | NADPH + Oxygen + H+ + Chlortetracycline ⇌ H2O + NADP+ + 11a-Hydroxy-7-chlortetracycline | system | 1.14.13.231 | WP_003951461.1 or WP_003947125.1 or WP_003948269.1 | -